Model Exported from COBRA Toolbox (pwendering/COMMIT): genome-scale metabolic model of an organism or community that the file does not name
File Soil802.xml in the GitHub repository pwendering/COMMIT.

The model has 1919 reactions, 1100 metabolites and 981 genes. Metabolites by compartment: cytosol 967, extracellular space 133.
The model file names no subsystems; reactions are grouped by the subsystem or pathway that their identifiers have in BiGG, VMH, KEGG or MetaCyc, so a group may be only a fragment of its pathway.

Subsystems (reactions, genes):
- Reactions with no subsystem: 1589, 803
- Transport: 249, 197
- Exchange and demand reactions: 76, 0
- (5Z)-dodecenoate biosynthesis II: 1, 1
- coenzyme B/coenzyme M regeneration V (formate-dependent): 1, 1
- Pyruvate metabolism: 1, 1
- Butanoate metabolism: 1, 1
- ectoine degradation: 1, 2

Biomass reaction BIOMASS_Reaction: 0.00650293 Fe2+ + 0.214074 L-Proline + 0.000557809 Coenzyme A + 0.139553 UTP + 0.00504062 Calcium + 0.0917461 L-Histidine + 0.436303 L-Leucine + 0.245675 L-Threonine + 0.233442 L-Asparagine + 0.000330231 Zinc + 0.000215957 S-Adenosyl-L-methionine + 0.000215957 Pyridoxal 5'-phosphate + 0.000215957 5,10-Methylenetetrahydrofolate + 0.00756142 Fe3+ + 0.409798 L-Valine + 47.0666 H2O + 9.68419e-05 Menaquinol 8 + 0.000669178 Mn2+ + 0.281354 L-Isoleucine + 0.000215957 10-Formyltetrahydrofolate + 0.000215957 Thiamine diphosphate + 0.000215957 Riboflavin + 0.0253397 DATP + 0.59329 Glycine + 52.4155 ATP + 0.497466 L-Alanine + 0.000215957 Flavin adenine dinucleotide oxidized + 0.0261638 DGTP + 0.0261638 DCTP + 0.254849 L-Glutamine + 0.0253397 DTTP + 0.233442 L-Aspartate + 0.00504062 Chloride + 0.000432883 Nicotinamide adenine dinucleotide phosphate + 0.208303 GTP + 0.208977 L-Serine + 0.0886878 L-Cysteine + 0.004201 Sulfate + 0.148832 L-Methionine + 0.129292 CTP + 0.000686609 Cu2+ + 0.00840103 Magnesium + 0.286451 L-Arginine + 0.133541 L-Tyrosine + 0.332324 L-Lysine + 0.000215957 5,6,7,8-Tetrahydrofolate + 0.00177318 Nicotinamide adenine dinucleotide + 0.254849 L-Glutamate + 9.68419e-05 Co2+ + 0.0550478 L-Tryptophan + 0.189029 Potassium + 0.179414 L-Phenylalanine + 0.0968419 Undecaprenyl-diphospho-N-acetylmuramoyl-(N-acetylglucosamine)-L-ala-D-glu-meso-2,6-diaminopimeloyl-D-ala-D-ala => 52.2462 H+ + 0.749462 Diphosphate + 52.2462 ADP + 52.242 Phosphate + Biomass